Pathway: Metabolic pathways - Parathermosynechococcus lividus (part 4 of 5)
KEGG pathway slw01100
Organism: Parathermosynechococcus lividus (Prokaryotes > Bacteria > Cyanobacteriota > Parathermosynechococcus)
The steps and any description are KEGG's general ones. This genome's genes are matched to them by orthology.

Further reactions:
- Acetate <=> Acetyl phosphate. ATP + Acetate <=> ADP + Acetyl phosphate (R00315, EC 2.7.2.1). Catalysed by acetate kinase: BRW62_06905.
- 5,10-Methylenetetrahydrofolate <=> 5-Methyltetrahydrofolate. 5-Methyltetrahydrofolate + NAD+ <=> 5,10-Methylenetetrahydrofolate + NADH + H+ (R07168, EC 1.5.1.54). Catalysed by methylenetetrahydrofolate reductase (NADH): BRW62_08640.
- 3-Amino-2-oxopropyl phosphate <=> Pyridoxine phosphate. 3-Amino-2-oxopropyl phosphate + 1-Deoxy-D-xylulose 5-phosphate <=> Pyridoxine phosphate + Orthophosphate + 2 H2O (R05838, EC 2.6.99.2). Catalysed by pyridoxine 5-phosphate synthase: BRW62_02795.
- 2-Dehydro-3-deoxy-6-phospho-D-gluconate <=> D-Glyceraldehyde 3-phosphate + Pyruvate (R05605, EC 4.1.2.14). Catalysed by 2-dehydro-3-deoxyphosphogluconate aldolase / (4S)-4-hydroxy-2-oxoglutarate aldolase: BRW62_07435.
- Thiamin monophosphate <=> Thiamine. Thiamin monophosphate + H2O <=> Thiamine + Orthophosphate (R02135, EC 3.1.3.100). Catalysed by ribosome biogenesis GTPase / thiamine phosphate phosphatase: BRW62_08975.
- Carbamoyl phosphate <=> N-Carbamoyl-L-aspartate. Carbamoyl phosphate + L-Aspartate <=> Orthophosphate + N-Carbamoyl-L-aspartate (R01397, EC 2.1.3.2). Catalysed by aspartate carbamoyltransferase catalytic subunit: BRW62_02975.
- N-Carbamoyl-L-aspartate <=> (S)-Dihydroorotate. (S)-Dihydroorotate + H2O <=> N-Carbamoyl-L-aspartate (R01993, EC 3.5.2.3). Catalysed by dihydroorotase: BRW62_00550, BRW62_09785.
- Orotate + 5-Phospho-alpha-D-ribose 1-diphosphate <=> Orotidine 5'-phosphate. Orotidine 5'-phosphate + Diphosphate <=> Orotate + 5-Phospho-alpha-D-ribose 1-diphosphate (R01870, EC 2.4.2.10). Catalysed by orotate phosphoribosyltransferase: BRW62_01215.
- Orotidine 5'-phosphate <=> UMP. Orotidine 5'-phosphate <=> UMP + CO2 (R00965, EC 4.1.1.23). Catalysed by orotidine-5'-phosphate decarboxylase: BRW62_07275.
- 5-Amino-6-(1-D-ribitylamino)uracil <=> 5-Amino-5-(4-hydroxybenzyl)-6-(D-ribitylimino)-5,6-dihydrouracil. 5-Amino-6-(1-D-ribitylamino)uracil + L-Tyrosine + S-Adenosyl-L-methionine <=> 5-Amino-5-(4-hydroxybenzyl)-6-(D-ribitylimino)-5,6-dihydrouracil + Iminoglycine + L-Methionine + 5'-Deoxyadenosine (R12161, EC 2.5.1.147). Catalysed by 5-amino-6-(D-ribitylamino)uracil---L-tyrosine 4-hydroxyphenyl transferase: BRW62_07230.
- 7,8-Dihydroneopterin 3'-triphosphate <=> 6-Pyruvoyltetrahydropterin. 7,8-Dihydroneopterin 3'-triphosphate <=> 6-Pyruvoyltetrahydropterin + Triphosphate (R04286, EC 4.2.3.12). Catalysed by 6-pyruvoyltetrahydropterin/6-carboxytetrahydropterin synthase: BRW62_04765.
- dTMP <=> dTDP. ATP + dTMP <=> ADP + dTDP (R02094, EC 2.7.4.9). Catalysed by dTMP kinase: BRW62_04420.
- dTDP <=> dTTP. ATP + dTDP <=> ADP + dTTP (R02093, EC 2.7.4.6). Catalysed by nucleoside-diphosphate kinase: BRW62_11340.
- UDP-2,4-bis(acetamido)-2,4,6-trideoxy-beta-L-altropyranose <=> 2,4-Bis(acetamido)-2,4,6-trideoxy-beta-L-altropyranose. UDP-2,4-bis(acetamido)-2,4,6-trideoxy-beta-L-altropyranose + H2O <=> 2,4-Bis(acetamido)-2,4,6-trideoxy-beta-L-altropyranose + UDP (R09834, EC 3.6.1.57). Catalysed by UDP-2,4-diacetamido-2,4,6-trideoxy-beta-L-altropyranose hydrolase: BRW62_01490.
- Pseudaminic acid <=> CMP-pseudaminic acid. Pseudaminic acid + CTP <=> CMP-pseudaminic acid + Diphosphate (R09843, EC 2.7.7.81). Catalysed by pseudaminic acid cytidylyltransferase: BRW62_02685.
- (2R)-O-Phospho-3-sulfolactate <=> (2R)-3-Sulfolactate. (2R)-O-Phospho-3-sulfolactate + H2O <=> (2R)-3-Sulfolactate + Orthophosphate (R05789, EC 3.1.3.71). Catalysed by 2-phosphosulfolactate phosphatase: BRW62_12410.
- (2R)-3-Sulfolactate <=> 3-Sulfopyruvate. (2R)-3-Sulfolactate + NAD+ <=> 3-Sulfopyruvate + NADH + H+ (R07136, EC 1.1.1.37). Catalysed by malate dehydrogenase: BRW62_08380.
- D-glycero-beta-D-manno-Heptose 1,7-bisphosphate <=> D-glycero-beta-D-manno-Heptose 1-phosphate. D-glycero-beta-D-manno-Heptose 1,7-bisphosphate + H2O <=> D-glycero-beta-D-manno-Heptose 1-phosphate + Orthophosphate (R05647, EC 3.1.3.82). Catalysed by D-glycero-D-manno-heptose 1,7-bisphosphate phosphatase: BRW62_04820.
- D-glycero-beta-D-manno-Heptose 1-phosphate <=> ADP-D-glycero-beta-D-manno-heptose. ATP + D-glycero-beta-D-manno-Heptose 1-phosphate <=> Diphosphate + ADP-D-glycero-beta-D-manno-heptose (R05644, EC 2.7.7.70). Catalysed by D-glycero-beta-D-manno-heptose 1-phosphate adenylyltransferase: BRW62_03990.
- L-Tyrosine <=> 3-(4-Hydroxyphenyl)pyruvate. L-Tyrosine + 2-Oxoglutarate <=> 3-(4-Hydroxyphenyl)pyruvate + L-Glutamate (R00734, EC 2.6.1.1, 2.6.1.9). Catalysed by aspartate aminotransferase: BRW62_04585; histidinol-phosphate aminotransferase: BRW62_08905.
- O-Phospho-L-homoserine <=> L-Threonine. O-Phospho-L-homoserine + H2O <=> L-Threonine + Orthophosphate (R01466, EC 4.2.3.1). Catalysed by threonine synthase: BRW62_05135, BRW62_12305.
- 8-Amino-7-(carboxyamino)nonanoate <=> Dethiobiotin. 8-Amino-7-(carboxyamino)nonanoate + ATP <=> Dethiobiotin + ADP + Orthophosphate (R12934, EC 6.3.3.3). Catalysed by dethiobiotin synthetase: BRW62_03780.
- L-Histidine <=> Hercynine. L-Histidine + 3 S-Adenosyl-L-methionine + H+ <=> Hercynine + 3 S-Adenosyl-L-homocysteine (R01169, EC 2.1.1.44). Catalysed by L-histidine Nalpha-methyltransferase: BRW62_12105.
- Decaprenol phosphate + UDP-N-acetyl-D-glucosamine <=> GlcNAc-pyrophosphoryldecaprenol. UDP-N-acetyl-D-glucosamine + Decaprenol phosphate <=> UMP + GlcNAc-pyrophosphoryldecaprenol (R12075, EC 2.7.8.35). Catalysed by UDP-GlcNAc:undecaprenyl-phosphate/decaprenyl-phosphate GlcNAc-1-phosphate transferase: BRW62_04840.
- 1D-myo-Inositol 3-phosphate <=> myo-Inositol. 1D-myo-Inositol 3-phosphate + H2O <=> myo-Inositol + Orthophosphate (R01187, EC 3.1.3.25). Catalysed by myo-inositol-1(or 4)-monophosphatase: BRW62_04785, BRW62_09060.
- L-Arginine <=> Agmatine. L-Arginine <=> Agmatine + CO2 (R00566, EC 4.1.1.19). Catalysed by arginine decarboxylase: BRW62_09025.
- UDP-alpha-D-galactose <=> UDP-glucose. UDP-glucose <=> UDP-alpha-D-galactose (R00291, EC 5.1.3.2). Catalysed by UDP-glucose 4-epimerase: BRW62_07155.
- 1-Acyl-sn-glycerol 3-phosphate <=> Phosphatidate. Phosphatidate + CoA <=> 1-Acyl-sn-glycerol 3-phosphate + Acyl-CoA (R02241, EC 2.3.1.51). Catalysed by 1-acyl-sn-glycerol-3-phosphate acyltransferase: BRW62_04395, BRW62_04640.
- (S)-1-Pyrroline-5-carboxylate <=> L-Proline. L-Proline + NAD+ <=> (S)-1-Pyrroline-5-carboxylate + NADH + H+ (R01248, EC 1.5.1.2). Catalysed by pyrroline-5-carboxylate reductase: BRW62_03825.
- 4-Amino-5-hydroxymethyl-2-methylpyrimidine diphosphate + 4-Methyl-5-(2-phosphooxyethyl)thiazole <=> Thiamin monophosphate. 4-Amino-5-hydroxymethyl-2-methylpyrimidine diphosphate + 4-Methyl-5-(2-phosphooxyethyl)thiazole <=> Diphosphate + Thiamin monophosphate (R03223, EC 2.5.1.3). Catalysed by thiamine-phosphate pyrophosphorylase: BRW62_10300.
- D-glycero-alpha-D-manno-Heptose 1,7-bisphosphate <=> D-glycero-alpha-D-manno-Heptose 1-phosphate. D-glycero-alpha-D-manno-Heptose 1,7-bisphosphate + H2O <=> D-glycero-alpha-D-manno-Heptose 1-phosphate + Orthophosphate (R09771, EC 3.1.3.83). Catalysed by D-glycero-D-manno-heptose 1,7-bisphosphate phosphatase: BRW62_04820.
- 1,6-Anhydro-N-acetyl-beta-muramate <=> N-Acetylmuramic acid 6-phosphate. ATP + 1,6-Anhydro-N-acetyl-beta-muramate + H2O <=> ADP + N-Acetylmuramic acid 6-phosphate (R12755, EC 2.7.1.170). Catalysed by anhydro-N-acetylmuramic acid kinase: BRW62_11905.
- Succinate semialdehyde <=> Succinate. Succinate semialdehyde + NAD+ + H2O <=> Succinate + NADH + H+ (R00713, EC 1.2.1.16). Catalysed by succinate-semialdehyde dehydrogenase / glutarate-semialdehyde dehydrogenase: BRW62_04380.
- Succinate semialdehyde <=> Succinate. Succinate semialdehyde + NADP+ + H2O <=> Succinate + NADPH + H+ (R00714, EC 1.2.1.16, 1.2.1.79). Catalysed by succinate-semialdehyde dehydrogenase / glutarate-semialdehyde dehydrogenase: BRW62_04380.
- L-Arogenate <=> L-Tyrosine. L-Arogenate + NADP+ <=> L-Tyrosine + CO2 + NADPH + H+ (R00733, EC 1.3.1.78). Catalysed by arogenate dehydrogenase (NADP+): BRW62_03525.
- Phosphatidate <=> CDP-diacylglycerol. CTP + Phosphatidate <=> Diphosphate + CDP-diacylglycerol (R01799, EC 2.7.7.41). Catalysed by phosphatidate cytidylyltransferase: BRW62_00575.
- L-Arogenate <=> L-Phenylalanine. L-Arogenate <=> L-Phenylalanine + H2O + CO2 (R00691, EC 4.2.1.51). Catalysed by prephenate dehydratase: BRW62_01615.
- UDP-glucuronate <=> UDP-D-xylose. UDP-glucuronate <=> UDP-D-xylose + CO2 (R01384, EC 4.1.1.35). Catalysed by UDP-glucuronate decarboxylase: BRW62_09670.
- UDP-glucose <=> UDP-6-sulfoquinovose. UDP-glucose + Sulfite <=> UDP-6-sulfoquinovose + H2O (R05775, EC 3.13.1.1). Catalysed by UDP-sulfoquinovose synthase: BRW62_09105.
- N-Acylsphingosine <=> Glucosylceramide. UDP-glucose + N-Acylsphingosine <=> UDP + Glucosylceramide (R01497, EC 2.4.1.80). Catalysed by ceramide glucosyltransferase: BRW62_08485.
- gamma-L-Glutamyl-L-cysteine <=> Glutathione. ATP + gamma-L-Glutamyl-L-cysteine + Glycine <=> ADP + Orthophosphate + Glutathione (R00497, EC 6.3.2.3). Catalysed by glutathione synthase: BRW62_09605.
- Nitrate <=> Nitrite. Nitrite + H2O + 2 Oxidized ferredoxin <=> Nitrate + 2 Reduced ferredoxin (R00791, EC 1.7.7.2). Catalysed by ferredoxin-nitrate reductase: BRW62_09355.
- 2-Methyl-6-solanyl-1,4-benzoquinol <=> Plastoquinol-9. S-Adenosyl-L-methionine + 2-Methyl-6-solanyl-1,4-benzoquinol <=> S-Adenosyl-L-homocysteine + Plastoquinol-9 (R10709, EC 2.1.1.295). Catalysed by MPBQ/MSBQ methyltransferase: BRW62_05420.
- UDP-N-acetyl-alpha-D-glucosamine <=> UDP-N-acetyl-D-mannosamine (R00420, EC 5.1.3.14). Catalysed by UDP-N-acetylglucosamine 2-epimerase (non-hydrolysing): BRW62_04795.
- Hexadecanoic acid <=> Palmitoyl-CoA. ATP + Hexadecanoic acid + CoA <=> AMP + Palmitoyl-CoA + Diphosphate (R01280, EC 6.2.1.3). Catalysed by long-chain-fatty-acid---CoA ligase: BRW62_06660.
- Ubiquinone + NADH + H+ => Ubiquinol + NAD+. Ubiquinone + NADH + H+ + 4 H+ <=> Ubiquinol + NAD+ + 4 H+ (R11945, EC 7.1.1.2). Catalysed by NAD(P)H-quinone oxidoreductase subunit 1: BRW62_09780; NAD(P)H-quinone oxidoreductase subunit 2: BRW62_04655; NAD(P)H-quinone oxidoreductase subunit 3: BRW62_11245; NAD(P)H-quinone oxidoreductase subunit 4: BRW62_04670, BRW62_09390, BRW62_09620, BRW62_12200; NAD(P)H-quinone oxidoreductase subunit 4L: BRW62_09765; NAD(P)H-quinone oxidoreductase subunit 5: BRW62_09385; NAD(P)H-quinone oxidoreductase subunit 6: BRW62_09770; NAD(P)H-quinone oxidoreductase subunit H: BRW62_01840; NAD(P)H-quinone oxidoreductase subunit I: BRW62_09775; NAD(P)H-quinone oxidoreductase subunit J: BRW62_11240; NAD(P)H-quinone oxidoreductase subunit L: BRW62_05530; NAD(P)H-quinone oxidoreductase subunit M: BRW62_06400; NAD(P)H-quinone oxidoreductase subunit N: BRW62_07540.
- D-Ribose 5-phosphate <=> 5-Phospho-alpha-D-ribose 1-diphosphate. ATP + D-Ribose 5-phosphate <=> AMP + 5-Phospho-alpha-D-ribose 1-diphosphate (R01049, EC 2.7.6.1). Catalysed by ribose-phosphate pyrophosphokinase: BRW62_06575.
- Plastoquinol + Oxidized plastocyanin => Plastoquinone + Reduced plastocyanin. Plastoquinol + 2 Oxidized plastocyanin + 2 H+ <=> Plastoquinone + 2 Reduced plastocyanin + 4 H+ (R03817, EC 7.1.1.6). Catalysed by cytochrome b6-f complex iron-sulfur subunit: BRW62_09270.
- Plastoquinone + H2O => Plastoquinol + Oxygen. 2 H2O + 2 Plastoquinone + 4 hn <=> Oxygen + 2 Plastoquinol (R09503, EC 1.10.3.9). Catalysed by photosystem II P680 reaction center D1 protein: BRW62_03225, BRW62_06850; photosystem II P680 reaction center D2 protein: BRW62_07810, BRW62_11390.
- Reduced plastocyanin + Oxidized ferredoxin => Oxidized plastocyanin + Reduced ferredoxin. Reduced plastocyanin + Oxidized ferredoxin + hn <=> Oxidized plastocyanin + Reduced ferredoxin (R09542, EC 1.97.1.12). Catalysed by photosystem I P700 chlorophyll a apoprotein A1: BRW62_07110; photosystem I P700 chlorophyll a apoprotein A2: BRW62_07115; photosystem I iron-sulfur center: BRW62_05445.
- 2-Oxoadipate <=> Glutaryl-CoA. 2-Oxoadipate + CoA + NAD+ <=> Glutaryl-CoA + CO2 + NADH + H+ (R01933, EC 1.2.1.-). Catalysed by dihydrolipoyl dehydrogenase: BRW62_07545.
- Malonyl-[acyl-carrier protein] + Hexadecanoyl-[acp] <=> 3-Oxostearoyl-[acp]. Hexadecanoyl-[acp] + Malonyl-[acyl-carrier protein] <=> 3-Oxostearoyl-[acp] + Acyl-carrier protein + CO2 (R07762, EC 2.3.1.179). Catalysed by 3-oxoacyl-[acyl-carrier-protein] synthase II: BRW62_06030.
- 3-Oxostearoyl-[acp] <=> (3R)-3-Hydroxyoctadecanoyl-[acyl-carrier protein]. 3-Oxostearoyl-[acp] + NADPH + H+ <=> (3R)-3-Hydroxyoctadecanoyl-[acyl-carrier protein] + NADP+ (R07763, EC 1.1.1.100). Catalysed by 3-oxoacyl-[acyl-carrier protein] reductase: BRW62_08320.
- (3R)-3-Hydroxyoctadecanoyl-[acyl-carrier protein] <=> (2E)-Octadecenoyl-[acp]. (3R)-3-Hydroxyoctadecanoyl-[acyl-carrier protein] <=> (2E)-Octadecenoyl-[acp] + H2O (R07764, EC 2.3.1.-, 4.2.1.-). Catalysed by 3-hydroxyacyl-[acyl-carrier-protein] dehydratase: BRW62_06750.
- (2E)-Octadecenoyl-[acp] <=> Octadecanoyl-[acyl-carrier protein]. (2E)-Octadecenoyl-[acp] + NADH + H+ <=> Octadecanoyl-[acyl-carrier protein] + NAD+ (R07765, EC 1.3.1.9). Catalysed by enoyl-[acyl-carrier protein] reductase I: BRW62_04285.
- Octanoic acid <=> [Lipoyl-carrier protein E2]-N6-octanoyl-L-lysine. ATP + Octanoic acid + Lipoyl-carrier protein E2 <=> [Lipoyl-carrier protein E2]-N6-octanoyl-L-lysine + AMP + Diphosphate (R12429, EC 6.3.1.20). Catalysed by lipoate---protein ligase: BRW62_00490.
- CoA <=> Acyl-carrier protein. CoA + Apo-[acyl-carrier protein] <=> Adenosine 3',5'-bisphosphate + Acyl-carrier protein (R01625, EC 2.7.8.-). Catalysed by 4'-phosphopantetheinyl transferase: BRW62_00015.
- 2,5-Dichloro-4-oxohex-2-enedioate <=> 2,5-Dichloro-carboxymethylenebut-2-en-4-olide. 2,5-Dichloro-carboxymethylenebut-2-en-4-olide + H2O <=> 2,5-Dichloro-4-oxohex-2-enedioate (R06835, EC 3.1.1.45). Catalysed by carboxymethylenebutenolidase: BRW62_12475.
- L-Glutamate <=> L-Glutamine. L-Glutamine + H2O <=> L-Glutamate + Ammonia (R00256, EC 3.5.1.2, 6.3.5.5). Catalysed by glutaminase: BRW62_00465; carbamoyl-phosphate synthase large subunit: BRW62_08880; carbamoyl-phosphate synthase small subunit: BRW62_01775.
- L-Glutamate <=> D-Glutamate (R00260, EC 5.1.1.3). Catalysed by glutamate racemase: BRW62_00650.
- L-Glutamate <=> (S)-1-Pyrroline-5-carboxylate. (S)-1-Pyrroline-5-carboxylate + NAD+ + 2 H2O <=> L-Glutamate + NADH + H+ (R00707, EC 1.2.1.88). Catalysed by RHH-type transcriptional regulator, proline utilization regulon repressor / proline dehydrogenase / delta 1-pyrroline-5-carboxylate dehydrogenase: BRW62_04035.
- (4R)-4-Hydroxy-2-oxoglutarate <=> L-erythro-4-Hydroxyglutamate. L-erythro-4-Hydroxyglutamate + 2-Oxoglutarate <=> (4R)-4-Hydroxy-2-oxoglutarate + L-Glutamate (R05052, EC 2.6.1.1). Catalysed by aspartate aminotransferase: BRW62_04585.
- L-erythro-4-Hydroxyglutamate <=> L-1-Pyrroline-3-hydroxy-5-carboxylate. L-1-Pyrroline-3-hydroxy-5-carboxylate + NAD+ + 2 H2O <=> L-erythro-4-Hydroxyglutamate + NADH + H+ (R04444, EC 1.2.1.88). Catalysed by RHH-type transcriptional regulator, proline utilization regulon repressor / proline dehydrogenase / delta 1-pyrroline-5-carboxylate dehydrogenase: BRW62_04035.
- L-erythro-4-Hydroxyglutamate <=> L-1-Pyrroline-3-hydroxy-5-carboxylate. L-1-Pyrroline-3-hydroxy-5-carboxylate + NADP+ + 2 H2O <=> L-erythro-4-Hydroxyglutamate + NADPH + H+ (R04445, EC 1.2.1.88). Catalysed by RHH-type transcriptional regulator, proline utilization regulon repressor / proline dehydrogenase / delta 1-pyrroline-5-carboxylate dehydrogenase: BRW62_04035.
- L-erythro-4-Hydroxyglutamate <=> L-4-Hydroxyglutamate semialdehyde. L-erythro-4-Hydroxyglutamate + NADH + H+ <=> L-4-Hydroxyglutamate semialdehyde + NAD+ + H2O (R05051, EC 1.2.1.88). Catalysed by RHH-type transcriptional regulator, proline utilization regulon repressor / proline dehydrogenase / delta 1-pyrroline-5-carboxylate dehydrogenase: BRW62_04035.
- Glyoxylate <=> Glycolate. Glycolate + Acceptor <=> Glyoxylate + Reduced acceptor (R00476, EC 1.1.99.14). Catalysed by glycolate dehydrogenase FAD-linked subunit: BRW62_06690; glycolate dehydrogenase FAD-binding subunit: BRW62_06785; glycolate dehydrogenase iron-sulfur subunit: BRW62_06790.
- Pyruvate <=> Acetyl-CoA. Pyruvate + CoA + NAD+ <=> Acetyl-CoA + CO2 + NADH + H+ (R00209, EC 1.2.1.104). Catalysed by pyruvate dehydrogenase E1 component subunit alpha: BRW62_07265; pyruvate dehydrogenase E1 component subunit beta: BRW62_00580; dihydrolipoyl dehydrogenase: BRW62_07545; pyruvate dehydrogenase E2 component (dihydrolipoyllysine-residue acetyltransferase): BRW62_06650.
- Pyruvate <=> Acetyl-CoA. Acetyl-CoA + Formate <=> CoA + Pyruvate (R00212, EC 2.3.1.54). Catalysed by formate C-acetyltransferase: BRW62_04275.
- Pyruvate <=> (R)-Lactate. (R)-Lactate + NAD+ <=> Pyruvate + NADH + H+ (R00704, EC 1.1.1.28). Catalysed by D-lactate dehydrogenase: BRW62_03545.
- L-Cysteate <=> 3-Sulfopyruvate. L-Cysteate + 2-Oxoglutarate <=> 3-Sulfopyruvate + L-Glutamate (R02433, EC 2.6.1.1). Catalysed by aspartate aminotransferase: BRW62_04585.
- D-Alanine <=> D-Alanyl-D-alanine. ATP + 2 D-Alanine <=> ADP + Orthophosphate + D-Alanyl-D-alanine (R01150, EC 6.3.2.4). Catalysed by D-alanine-D-alanine ligase: BRW62_10370.
- Pyruvate <=> Mercaptopyruvate. Mercaptopyruvate + Thioredoxin <=> Hydrogen sulfide + Pyruvate + Thioredoxin disulfide (R03105, EC 2.8.1.2). Catalysed by thiosulfate/3-mercaptopyruvate sulfurtransferase: BRW62_03970.
- 3-Sulfinylpyruvate <=> 3-Sulfino-L-alanine. 3-Sulfino-L-alanine + 2-Oxoglutarate <=> 3-Sulfinylpyruvate + L-Glutamate (R02619, EC 2.6.1.1). Catalysed by aspartate aminotransferase: BRW62_04585.
- L-Cysteine + [Enzyme]-cysteine <=> [Enzyme]-S-sulfanylcysteine. [Enzyme]-cysteine + L-Cysteine <=> [Enzyme]-S-sulfanylcysteine + L-Alanine (R07460, EC 2.8.1.7). Catalysed by cysteine desulfurase: BRW62_07740, BRW62_08935.
- Mercaptopyruvate <=> L-Cysteine. L-Cysteine + 2-Oxoglutarate <=> Mercaptopyruvate + Glutamate (R00896, EC 2.6.1.1). Catalysed by aspartate aminotransferase: BRW62_04585.
- Phosphoenolpyruvate <=> Pyruvate. Nucleoside triphosphate + Pyruvate <=> NDP + Phosphoenolpyruvate (R02320, EC 2.7.1.40). Catalysed by pyruvate kinase: BRW62_03710, BRW62_11940, BRW62_12480.
- Oxaloacetate <=> L-Aspartate. L-Aspartate + H2O + Oxygen <=> Oxaloacetate + Ammonia + Hydrogen peroxide (R00357, EC 1.4.3.16). Catalysed by L-aspartate oxidase: BRW62_09515.
- 2-Oxoglutarate <=> Succinyl-CoA. 2-Oxoglutarate + CoA + NAD+ <=> Succinyl-CoA + CO2 + NADH + H+ (R08549, EC 1.2.1.105). Catalysed by dihydrolipoyl dehydrogenase: BRW62_07545.
- D-Glutamate <=> D-Glutamine. D-Glutamine + H2O <=> D-Glutamate + Ammonia (R01579, EC 3.5.1.2). Catalysed by glutaminase: BRW62_00465.
- trans,trans-Farnesyl diphosphate <=> Squalene. 2 trans,trans-Farnesyl diphosphate + NADPH + H+ <=> Squalene + 2 Diphosphate + NADP+ (R06223, EC 2.5.1.21). Catalysed by farnesyl-diphosphate farnesyltransferase: BRW62_04760.
- Mandelonitrile <=> Prunasin. Prunasin + H2O <=> Mandelonitrile + D-Glucose (R02558, EC 3.2.1.21). Catalysed by beta-glucosidase: BRW62_05645.
- Prunasin <=> Amygdalin. Prunasin + D-Glucose <=> Amygdalin + H2O (R02985, EC 3.2.1.21). Catalysed by beta-glucosidase: BRW62_05645.
- Quercetin <=> Isoquercitrin. Isoquercitrin + H2O <=> Quercetin + beta-D-Glucose (R13065, EC 3.2.1.21). Catalysed by beta-glucosidase: BRW62_05645.
- D-Fructose 6-phosphate <=> D-Fructose 1,6-bisphosphate. Diphosphate + D-Fructose 6-phosphate <=> Orthophosphate + D-Fructose 1,6-bisphosphate (R00764, EC 2.7.1.90). Catalysed by ATP-dependent phosphofructokinase / diphosphate-dependent phosphofructokinase: BRW62_07190.
- D-Ribulose 5-phosphate <=> D-Ribulose. ATP + D-Ribulose <=> ADP + D-Ribulose 5-phosphate (R01526, EC 2.7.1.47). Catalysed by D-ribulokinase: BRW62_00535.
- GTP <=> Guanosine 3'-diphosphate 5'-triphosphate. ATP + GTP <=> AMP + Guanosine 3'-diphosphate 5'-triphosphate (R00429, EC 2.7.6.5). Catalysed by GTP diphosphokinase / guanosine-3',5'-bis(diphosphate) 3'-diphosphatase: BRW62_09505.
- Guanosine 3'-diphosphate 5'-triphosphate <=> Guanosine 3',5'-bis(diphosphate). Guanosine 3'-diphosphate 5'-triphosphate + H2O <=> Guanosine 3',5'-bis(diphosphate) + Orthophosphate (R03409, EC 3.6.1.11, 3.6.1.40). Catalysed by exopolyphosphatase / guanosine-5'-triphosphate,3'-diphosphate pyrophosphatase: BRW62_00160.
- Guanosine 3',5'-bis(diphosphate) <=> GDP. Guanosine 3',5'-bis(diphosphate) + H2O <=> GDP + Diphosphate (R00336, EC 3.1.7.2). Catalysed by GTP diphosphokinase / guanosine-3',5'-bis(diphosphate) 3'-diphosphatase: BRW62_09505.
- GDP <=> GTP. GTP + Pyruvate <=> GDP + Phosphoenolpyruvate (R00430, EC 2.7.1.40). Catalysed by pyruvate kinase: BRW62_03710, BRW62_11940, BRW62_12480.
- GTP <=> 3',5'-Cyclic GMP. GTP <=> 3',5'-Cyclic GMP + Diphosphate (R00434, EC 4.6.1.1). Catalysed by adenylate cyclase: BRW62_02555, BRW62_04010, BRW62_06220.
- Xanthosine 5'-phosphate <=> Xanthosine. Xanthosine 5'-phosphate + H2O <=> Xanthosine + Orthophosphate (R02719, EC 3.1.3.5). Catalysed by 5'-nucleotidase: BRW62_11795; 5'/3'-nucleotidase: BRW62_08955.
- GTP <=> dGTP. dGTP + Thioredoxin disulfide + H2O <=> GTP + Thioredoxin (R02020, EC 1.17.4.2). Catalysed by ribonucleotide reductase, class II: BRW62_01085.
- Deoxyguanosine <=> dGMP. dGMP + H2O <=> Deoxyguanosine + Orthophosphate (R01968, EC 3.1.3.5). Catalysed by 5'-nucleotidase: BRW62_11795; 5'/3'-nucleotidase: BRW62_08955.
- Tetrahydrofolate <=> 10-Formyltetrahydrofolate. 10-Formyltetrahydrofolate + H2O <=> Formate + Tetrahydrofolate (R00944, EC 3.5.1.10). Catalysed by formyltetrahydrofolate deformylase: BRW62_12025.
- Folinic acid <=> 5,10-Methenyltetrahydrofolate. ATP + Folinic acid + H+ <=> ADP + Orthophosphate + 5,10-Methenyltetrahydrofolate (R02301, EC 6.3.3.2). Catalysed by 5-formyltetrahydrofolate cyclo-ligase: BRW62_01505.
- Tetrahydrofolate <=> 10-Formyltetrahydrofolate. L-Methionyl-tRNA + 10-Formyltetrahydrofolate <=> Tetrahydrofolate + N-Formylmethionyl-tRNA (R03940, EC 2.1.2.9). Catalysed by methionyl-tRNA formyltransferase: BRW62_11660.
- Tetrahydrofolate <=> 5,10-Methenyltetrahydrofolate. 5'-Phosphoribosylglycinamide + 5,10-Methenyltetrahydrofolate + H2O <=> 5'-Phosphoribosyl-N-formylglycinamide + Tetrahydrofolate (R04326, EC 2.1.2.2). Catalysed by phosphoribosylglycinamide formyltransferase 1: BRW62_06505.
- Thiosulfate <=> Sulfite. Thiosulfate + Cyanide ion <=> Sulfite + Thiocyanate (R01931, EC 2.8.1.1). Catalysed by thiosulfate/3-mercaptopyruvate sulfurtransferase: BRW62_03970.
- Adenosine <=> Adenine. Adenosine + Orthophosphate <=> Adenine + alpha-D-Ribose 1-phosphate (R01561, EC 2.4.2.1). Catalysed by purine-nucleoside/S-methyl-5'-thioadenosine phosphorylase / adenosine deaminase: BRW62_08170.
- AMP <=> Adenine. AMP + Diphosphate <=> Adenine + 5-Phospho-alpha-D-ribose 1-diphosphate (R00190, EC 2.4.2.7). Catalysed by adenine phosphoribosyltransferase: BRW62_12500.
- ATP <=> 3',5'-Cyclic AMP. ATP <=> 3',5'-Cyclic AMP + Diphosphate (R00089, EC 4.6.1.1). Catalysed by adenylate cyclase: BRW62_02555, BRW62_04010, BRW62_06220.
- 3',5'-Cyclic AMP <=> AMP. 3',5'-Cyclic AMP + H2O <=> AMP (R00191, EC 3.1.4.53). Catalysed by 3',5'-cyclic-AMP phosphodiesterase: BRW62_08340.
- ATP <=> dATP. dATP + Thioredoxin disulfide + H2O <=> ATP + Thioredoxin (R02014, EC 1.17.4.2). Catalysed by ribonucleotide reductase, class II: BRW62_01085.
- dATP <=> dADP. dATP + Pyruvate <=> dADP + Phosphoenolpyruvate (R01138, EC 2.7.1.40). Catalysed by pyruvate kinase: BRW62_03710, BRW62_11940, BRW62_12480.
- dADP <=> dAMP. ATP + dAMP <=> ADP + dADP (R01547, EC 2.7.4.3). Catalysed by adenylate kinase: BRW62_00300.
- dAMP <=> Deoxyadenosine. dAMP + H2O <=> Deoxyadenosine + Orthophosphate (R02088, EC 3.1.3.5). Catalysed by 5'-nucleotidase: BRW62_11795; 5'/3'-nucleotidase: BRW62_08955.
- Deoxyadenosine <=> Deoxyinosine. Deoxyadenosine + H2O <=> Deoxyinosine + Ammonia (R02556, EC 3.5.4.4). Catalysed by adenosine deaminase: BRW62_00735.
- Cob(I)yrinate a,c diamide <=> Adenosyl cobyrinate a,c diamide. Cob(I)yrinate a,c diamide + ATP <=> Adenosyl cobyrinate a,c diamide + Triphosphate (R05220, EC 2.5.1.17). Catalysed by cob(I)alamin adenosyltransferase: BRW62_05825; cob(I)alamin adenosyltransferase: BRW62_11330.
- Phytyl diphosphate <=> Geranylgeranyl diphosphate. Geranylgeranyl diphosphate + 3 H+ + 3 NADPH <=> Phytyl diphosphate + 3 NADP+ (R02063, EC 1.3.1.83). Catalysed by geranylgeranyl diphosphate/geranylgeranyl-bacteriochlorophyllide a reductase: BRW62_10580.
- 1-(5'-Phosphoribosyl)-5-amino-4-imidazolecarboxamide <=> 5-Amino-4-imidazolecarboxyamide. 1-(5'-Phosphoribosyl)-5-amino-4-imidazolecarboxamide + Diphosphate <=> 5-Amino-4-imidazolecarboxyamide + 5-Phospho-alpha-D-ribose 1-diphosphate (R04378, EC 2.4.2.7). Catalysed by adenine phosphoribosyltransferase: BRW62_12500.
- Dimethylallyl diphosphate <=> tRNA containing 6-isopentenyladenosine. Dimethylallyl diphosphate + tRNA adenine <=> Diphosphate + tRNA containing 6-isopentenyladenosine (R01122, EC 2.5.1.75). Catalysed by tRNA dimethylallyltransferase: BRW62_04625.
- 3-Methyl-2-oxobutanoic acid <=> L-Valine. L-Valine + Pyruvate <=> 3-Methyl-2-oxobutanoic acid + L-Alanine (R01215, EC 2.6.1.66). Catalysed by valine--pyruvate aminotransferase: BRW62_11350.
- 2-Oxobutanoate <=> Propanoyl-CoA. 2-Oxobutanoate + CoA <=> Propanoyl-CoA + Formate (R06987, EC 2.3.1.54). Catalysed by formate C-acetyltransferase: BRW62_04275.
- D-Fructose <=> D-Fructose 6-phosphate. ATP + D-Fructose <=> ADP + D-Fructose 6-phosphate (R00760, EC 2.7.1.4). Catalysed by fructokinase: BRW62_11250.
- beta-D-Glucose <=> beta-D-Glucose 6-phosphate. ATP + beta-D-Glucose <=> ADP + beta-D-Glucose 6-phosphate (R01600, EC 2.7.1.2). Catalysed by glucokinase: BRW62_04295; glucokinase: BRW62_06105.
- CTP <=> CMP. CTP + H2O <=> CMP + Diphosphate (R00515, EC 3.6.1.-). Catalysed by nucleoside triphosphate pyrophosphatase: BRW62_06665.
- CMP <=> Cytidine. CMP + H2O <=> Cytidine + Orthophosphate (R00511, EC 3.1.3.5). Catalysed by 5'-nucleotidase: BRW62_11795; 5'/3'-nucleotidase: BRW62_08955.
- Uracil <=> Cytosine. Cytosine + H2O <=> Uracil + Ammonia (R00974, EC 3.5.4.1). Catalysed by cytosine/creatinine deaminase: BRW62_00815.
- CDP <=> CMP. ATP + CMP <=> ADP + CDP (R00512, EC 2.7.4.25). Catalysed by pantoate ligase / CMP/dCMP kinase: BRW62_09420.
- CTP <=> dCTP. dCTP + Thioredoxin disulfide + H2O <=> CTP + Thioredoxin (R02022, EC 1.17.4.2). Catalysed by ribonucleotide reductase, class II: BRW62_01085.
- dCTP <=> dUTP. dCTP + H2O <=> dUTP + Ammonia (R02325, EC 3.5.4.13). Catalysed by dCTP deaminase: BRW62_02495.
- dUTP <=> UTP. dUTP + Thioredoxin disulfide + H2O <=> UTP + Thioredoxin (R02023, EC 1.17.4.2). Catalysed by ribonucleotide reductase, class II: BRW62_01085.
- dUDP <=> dUMP. ATP + dUMP <=> ADP + dUDP (R02098, EC 2.7.4.9). Catalysed by dTMP kinase: BRW62_04420.
- L-Serine <=> 5,10-Methylenetetrahydromethanopterin. L-Serine + 5,6,7,8-Tetrahydromethanopterin <=> 5,10-Methylenetetrahydromethanopterin + Glycine + H2O (R09099, EC 2.1.2.1). Catalysed by glycine hydroxymethyltransferase: glyA.
- Uroporphyrinogen I <=> Coproporphyrinogen I. Uroporphyrinogen I <=> Coproporphyrinogen I + 4 CO2 (R04972, EC 4.1.1.37). Catalysed by uroporphyrinogen decarboxylase: BRW62_10535.
- Protoporphyrin <=> Magnesium protoporphyrin. ATP + Protoporphyrin + Magnesium cation + H2O <=> ADP + Orthophosphate + Magnesium protoporphyrin + 2 H+ (R03877, EC 6.6.1.1). Catalysed by magnesium chelatase subunit H: BRW62_09465; magnesium chelatase subunit I: BRW62_02790.
- Magnesium protoporphyrin <=> Magnesium protoporphyrin monomethyl ester. S-Adenosyl-L-methionine + Magnesium protoporphyrin <=> S-Adenosyl-L-homocysteine + Magnesium protoporphyrin monomethyl ester (R04237, EC 2.1.1.11). Catalysed by magnesium-protoporphyrin O-methyltransferase: BRW62_10885.
- Links NADPH + Magnesium protoporphyrin monomethyl ester and NADP+ + Divinylprotochlorophyllide. Magnesium protoporphyrin monomethyl ester + 3 NADPH + 3 H+ + 3 Oxygen <=> Divinylprotochlorophyllide + 3 NADP+ + 5 H2O (R10068, EC 1.14.13.81). Catalysed by magnesium-protoporphyrin IX monomethyl ester (oxidative) cyclase: BRW62_05965.
- Protochlorophyllide <=> Chlorophyllide. Chlorophyllide + NADP+ <=> Protochlorophyllide + NADPH + H+ (R03845, EC 1.3.1.33). Catalysed by protochlorophyllide reductase: BRW62_11360.
- Chlorophyllide <=> Chlorophyll a. Chlorophyllide + Phytyl diphosphate <=> Chlorophyll a + Diphosphate (R06284, EC 2.5.1.62). Catalysed by chlorophyll/bacteriochlorophyll a synthase: BRW62_10570.
- Protochlorophyllide <=> Chlorophyllide. Chlorophyllide + Oxidized ferredoxin + 2 ADP + 2 Orthophosphate <=> Protochlorophyllide + Reduced ferredoxin + 2 ATP + 2 H2O (R06282, EC 1.3.7.7). Catalysed by light-independent protochlorophyllide reductase subunit L: BRW62_06150; light-independent protochlorophyllide reductase subunit N: BRW62_06140; light-independent protochlorophyllide reductase subunit B: BRW62_11440.
- Divinylprotochlorophyllide <=> Protochlorophyllide. Protochlorophyllide + 2 Oxidized ferredoxin <=> Divinylprotochlorophyllide + 2 Reduced ferredoxin + 2 H+ (R11519, EC 1.3.7.13). Catalysed by 3,8-divinyl protochlorophyllide a 8-vinyl-reductase (ferredoxin): BRW62_08195.
- Heme <=> Heme O. Heme + H2O + trans,trans-Farnesyl diphosphate <=> Heme O + Diphosphate (R07411, EC 2.5.1.141). Catalysed by heme o synthase: BRW62_01445.
- Heme O <=> Heme A. Heme O + H2O + 2 Acceptor <=> Heme A + 2 Reduced acceptor (R07412, EC 1.17.99.9). Catalysed by heme a synthase: BRW62_01450.
- Heme <=> Biliverdin. Heme + 6 Reduced ferredoxin + 3 Oxygen + 6 H+ <=> Biliverdin + Fe2+ + CO + 6 Oxidized ferredoxin + 3 H2O (R11579, EC 1.14.15.20). Catalysed by heme oxygenase (biliverdin-producing, ferredoxin): BRW62_05970, BRW62_09150.
- L-Proline <=> Hydroxyproline. L-Proline + 2-Oxoglutarate + Oxygen <=> Hydroxyproline + Succinate + CO2 (R01252, EC 1.14.11.2). Catalysed by prolyl 4-hydroxylase: BRW62_04740.
- Hydroxyproline <=> L-1-Pyrroline-3-hydroxy-5-carboxylate. Hydroxyproline + NAD+ <=> L-1-Pyrroline-3-hydroxy-5-carboxylate + NADH + H+ (R03291, EC 1.5.1.2). Catalysed by pyrroline-5-carboxylate reductase: BRW62_03825.
- Hydroxyproline <=> L-1-Pyrroline-3-hydroxy-5-carboxylate. Hydroxyproline + NADP+ <=> L-1-Pyrroline-3-hydroxy-5-carboxylate + NADPH + H+ (R03293, EC 1.5.1.2). Catalysed by pyrroline-5-carboxylate reductase: BRW62_03825.
- alpha-D-Ribose 1-phosphate <=> D-Ribose 5-phosphate (R01057, EC 5.4.2.2). Catalysed by phosphoglucomutase: BRW62_04700.
- UMP <=> UTP. UTP + H2O <=> UMP + Diphosphate (R00662, EC 3.6.1.-). Catalysed by nucleoside triphosphate pyrophosphatase: BRW62_06665.
- UMP <=> Uridine. UMP + H2O <=> Uridine + Orthophosphate (R00963, EC 3.1.3.5). Catalysed by 5'-nucleotidase: BRW62_11795; 5'/3'-nucleotidase: BRW62_08955.
- UMP <=> Uracil. UMP + Diphosphate <=> Uracil + 5-Phospho-alpha-D-ribose 1-diphosphate (R00966, EC 2.4.2.9). Catalysed by uracil phosphoribosyltransferase: BRW62_11785; pyrimidine operon attenuation protein / uracil phosphoribosyltransferase: BRW62_00240.
- Thiamin diphosphate <=> Thiamin monophosphate. Thiamin diphosphate + H2O <=> Thiamin monophosphate + Orthophosphate (R00615, EC 3.6.1.-). Catalysed by ribosome biogenesis GTPase / thiamine phosphate phosphatase: BRW62_08975.
- Thiamin diphosphate <=> Thiamin triphosphate. Thiamin diphosphate + ADP <=> Thiamin triphosphate + AMP (R11319, EC 2.7.4.3). Catalysed by adenylate kinase: BRW62_00300.
- Inositol 1-phosphate <=> myo-Inositol. Inositol 1-phosphate + H2O <=> myo-Inositol + Orthophosphate (R01185, EC 3.1.3.25). Catalysed by myo-inositol-1(or 4)-monophosphatase: BRW62_04785, BRW62_09060.
